Pathway: Degradation of flavonoids - Pseudomonas sp. Stari2
KEGG pathway psdt00946
Organism: Pseudomonas sp. Stari2 (Prokaryotes > Bacteria > other Gammaproteobacteria > Pseudomonas)
The steps and any description are KEGG's general ones. This genome's genes are matched to them by orthology.
Only part of this genome's gene assignments is listed here.
Class: Metabolism > Biosynthesis of other secondary metabolites

Flavonoids are polyphenolic compounds with the C6-C3-C6 skeleton structure. Natural flavonoids, including their O-glycoside and C-glycoside forms, are synthesized as plant secondary metabolites and thus ubiquitously found in foods of plant origin. Because of the potential health benefits of dietary flavonoids, there has been much interest in characterizing the involvement of gut microbiome and identifying key metabolites and their interactions. For example, equol metabolized from soy products is known to have estrogenic activity.

Reactions
Daidzin => Daidzein. Daidzin + H2O <=> Daidzein + beta-D-Glucose (R13051, EC 3.2.1.21). Catalysed by beta-glucosidase: bglX (NH234_07530), NH234_15095.
Genistin => Genistein. Genistin + H2O <=> Genistein + beta-D-Glucose (R13052, EC 3.2.1.21). Catalysed by beta-glucosidase: bglX, NH234_15095.
Isoquercitrin => Quercetin. Isoquercitrin + H2O <=> Quercetin + beta-D-Glucose (R13065, EC 3.2.1.21). Catalysed by beta-glucosidase: bglX, NH234_15095.
Naringenin 7-O-beta-D-glucoside => Naringenin. Naringenin 7-O-beta-D-glucoside + H2O <=> Naringenin + beta-D-Glucose (R13081, EC 3.2.1.21). Catalysed by beta-glucosidase: bglX, NH234_15095.
